Path2Models BMID000000142518: Reactions with no subsystem
Organism: Gordonibacter pamelaeae 7-10-1-b
13 reactions and 20 genes.

1. O3-acetyl-L-serine:thiosulfate 2-amino-2-carboxyethyltransferase (reducing, L-cysteine-forming), EC 2.5.1.47, 2.5.1.49, 4.2.99.8
   H(+) + thioredoxin + trioxidosulfanidosulfate(1-) + O-acetyl-L-serine zwitterion ⇌ thioredoxin disulfide + acetate + L-cysteine zwitterion + HSO(3)(-)  (intracellular)
   Genes: GPA_10990

2. citrate oxaloacetate-lyase (forming acetate from the pro-S carboxymethyl group of citrate), EC 4.1.3.6
   citrate ⇌ acetate + oxaloacetate  (intracellular)
   Genes: GPA_12090

3. 2-Acetolactate pyruvate-lyase (carboxylating), EC 2.2.1.6
   pyruvate + 2-Hydroxyethyl-ThPP ⇌ H(+) + 2-acetyllactate + Thiamine diphosphate  (intracellular)
   Genes: GPA_02220

4. methanol:hydrogen-peroxide oxidoreductase, EC 1.11.1.21, 1.11.1.6, 1.11.1.7
   2 H2O + formaldehyde ⇌ methanol + hydrogen peroxide  (intracellular)
   Genes: GPA_11750

5. citrate hydroxymutase, EC 4.2.1.3
   isocitrate(3-) ⇌ citrate  (intracellular)
   Genes: GPA_30180

6. pyruvate:NAD+ 2-oxidoreductase (CoA-acetylating), EC 1.2.1.-, 1.2.1.51, 1.2.4.1, 1.8.1.4, 2.3.1.12
   CoA + pyruvate + NAD(+) ⇌ NADH(2-) + CO(2) + acetyl-CoA(4-)  (intracellular)
   Genes: GPA_10310 or GPA_10320 or GPA_10330

7. Acetyl-CoA:carbon-dioxide ligase (ADP-forming), EC 6.4.1.2
   acetyl-CoA(4-) + Carboxybiotin-carboxyl-carrier protein ⇌ malonyl-CoA(5-) + Holo-[carboxylase]  (intracellular)
   Genes: GPA_07900 or GPA_25920 or GPA_25930

8. biotin-carboxyl-carrier-protein:carbon-dioxide ligase (ADP-forming), EC 6.3.4.14
   ATP + bicarbonate + Holo-[carboxylase] ⇌ Carboxybiotin-carboxyl-carrier protein + ADP + phosphate  (intracellular)
   Genes: GPA_07900 or GPA_25930 or GPA_25920

9. 2-Oxoglutarate dehydrogenase complex, EC 1.2.1.52, 1.2.4.2, 1.8.1.4, 2.3.1.61
   CoA + 2-oxoglutarate + NAD(+) ⇌ NADH(2-) + CO(2) + succinyl-CoA(5-)  (intracellular)
   Genes: GPA_28790 or GPA_28800 or GPA_28830

10. 2-oxoglutarate:[dihydrolipoyllysine-residue succinyltransferase]-lipoyllysine 2-oxidoreductase (decarboxylating, acceptor-succinylating), EC 1.2.4.2
   2 H(+) + 2-oxoglutarate + Enzyme N6-(lipoyl)lysine ⇌ CO(2) + [Dihydrolipoyllysine-residue succinyltransferase] S-succinyldihydrolipoyllysine  (intracellular)
   Genes: GPA_28790 or GPA_28800 or GPA_28830

11. R09094
   H(+) + formate ⇌ CO(2) + H2  (intracellular)
   Genes: GPA_32880 or GPA_32890 or GPA_32900 or GPA_32910

12. 3-isopropylmalate dehydratase, EC 4.2.1.33
   (2S)-2-isopropylmalate(2-) ⇌ (2R,3S)-3-isopropylmalate(2-)  (intracellular)
   Genes: GPA_09760 or GPA_09750

13. BIOMASS_REACTION
   glycine + L-tyrosine zwitterion + L-aspartate(1-) + L-lysinium(1+) + L-threonine zwitterion + L-isoleucine zwitterion + L-leucine zwitterion + L-valine zwitterion + L-argininium(1+) + L-asparagine zwitterion + glutamate(1-) + L-glutamine zwitterion + L-proline + L-histidine zwitterion + L-alanine zwitterion + L-serine + L-cysteine zwitterion + L-methionine zwitterion + L-phenylalanine + L-tryptophan zwitterion + AMP + GMP(3-) + CMP + UMP(2-) + dAMP + dGMP(2-) + dCMP(2-) + dTMP + glycogen + ATP → ADP + phosphate + biomass  (biomass)